Cysteine and methionine metabolism - Chlamydia trachomatis B/TZ1A828/OT
KEGG pathway ctz00270
Organism: Chlamydia trachomatis B/TZ1A828/OT (Prokaryotes > Bacteria > Chlamydiota > Chlamydia)
Projected from a reference pathway through KEGG orthologs, so not all of it need apply to this organism.
Class: Metabolism > Amino acid metabolism

[Reactions]
  5'-Methylthioadenosine => S-Methyl-5-thio-D-ribose 1-phosphate. 5'-Methylthioadenosine + Orthophosphate <=> Adenine + S-Methyl-5-thio-D-ribose 1-phosphate (R01402, EC 2.4.2.28). Catalysed by purine-nucleoside/S-methyl-5'-thioadenosine phosphorylase / adenosine deaminase: CTB_0551.
  L-Aspartate => 4-Phospho-L-aspartate. ATP + L-Aspartate <=> ADP + 4-Phospho-L-aspartate (R00480, EC 2.7.2.4). Catalysed by aspartate kinase: lysC (CTB_3601).
  4-Phospho-L-aspartate => L-Aspartate 4-semialdehyde. L-Aspartate 4-semialdehyde + Orthophosphate + NADP+ <=> 4-Phospho-L-aspartate + NADPH + H+ (R02291, EC 1.2.1.11). Catalysed by aspartate-semialdehyde dehydrogenase: asd (CTB_3611).
  3-Sulfino-L-alanine => 3-Sulfinylpyruvate. 3-Sulfino-L-alanine + 2-Oxoglutarate <=> 3-Sulfinylpyruvate + L-Glutamate (R02619, EC 2.6.1.1). Catalysed by aspartate aminotransferase: aspC (CTB_6411).
  L-Cysteine <=> Mercaptopyruvate. L-Cysteine + 2-Oxoglutarate <=> Mercaptopyruvate + Glutamate (R00896, EC 2.6.1.1). Catalysed by aspartate aminotransferase: aspC.
  L-Cysteate <=> 3-Sulfopyruvate. L-Cysteate + 2-Oxoglutarate <=> 3-Sulfopyruvate + L-Glutamate (R02433, EC 2.6.1.1). Catalysed by aspartate aminotransferase: aspC.
  (2R)-3-Sulfolactate <=> 3-Sulfopyruvate. (2R)-3-Sulfolactate + NAD+ <=> 3-Sulfopyruvate + NADH + H+ (R07136, EC 1.1.1.37). Catalysed by malate dehydrogenase: mdhC (CTB_3741).
